Pathway: Biosynthesis of amino acids - Pantoea piersonii
KEGG pathway kpie01230
Organism: Pantoea piersonii (Prokaryotes > Bacteria > Enterobacteria > Pantoea)
Projected from a reference pathway through KEGG orthologs, so not all of it need apply to this organism.
Class: Pathway map

This map presents a modular architecture of the biosynthesis pathways of twenty amino acids, which may be viewed as consisting of the core part and its extensions. The core part is the KEGG module for conversion of three-carbon compounds from glyceraldehyde-3P to pyruvate, together with the pathways around serine and glycine. This KEGG module is the most conserved one in the KEGG MODULE database and is found in almost all the completely sequenced genomes. The extensions are the pathways containing the reaction modules RM001, RM033, RM032, and RM002 for biosynthesis of branched-chain amino acids (left) and basic amino acids (bottom), and the pathways for biosynthesis of histidine and aromatic amino acids (top right). It is interesting to note that the so-called essential amino acids that cannot be synthesized in human and other organisms generally appear in these extensions. Furthermore, the bottom extension of basic amino acids appears to be most divergent containing multiple pathways for lysine biosynthesis and multiple gene sets for arginine biosynthesis.

## Valine/isoleucine biosynthesis, pyruvate => valine / 2-oxobutanoate => isoleucine (module M00019, complete in this genome)
1) Pyruvate => (S)-2-Acetolactate. (S)-2-Acetolactate + CO2 <=> 2 Pyruvate (R00226, EC 2.2.1.6). Catalysed by acetolactate synthase I/II/III large subunit: ilvG (N5580_00425), ilvI (N5580_15280), alsS (N5580_21195); acetolactate synthase I/III small subunit: ilvN (N5580_15275); acetolactate synthase II small subunit: ilvM (N5580_00430).
2) (S)-2-Acetolactate <=> 3-Hydroxy-3-methyl-2-oxobutanoic acid (R05071, EC 1.1.1.86). Catalysed by ketol-acid reductoisomerase: ilvC (N5580_00455).
3) 3-Hydroxy-3-methyl-2-oxobutanoic acid => (R)-2,3-Dihydroxy-3-methylbutanoate. (R)-2,3-Dihydroxy-3-methylbutanoate + NADP+ <=> 3-Hydroxy-3-methyl-2-oxobutanoic acid + NADPH + H+ (R04440, EC 1.1.1.86). Catalysed by ketol-acid reductoisomerase: ilvC.
Alternative to steps 2-3: (S)-2-Acetolactate => (R)-2,3-Dihydroxy-3-methylbutanoate. (R)-2,3-Dihydroxy-3-methylbutanoate + NADP+ <=> (S)-2-Acetolactate + NADPH + H+ (R04439, EC 1.1.1.86). Catalysed by ketol-acid reductoisomerase: ilvC.
4) (R)-2,3-Dihydroxy-3-methylbutanoate => 3-Methyl-2-oxobutanoic acid. (R)-2,3-Dihydroxy-3-methylbutanoate <=> 3-Methyl-2-oxobutanoic acid + H2O (R04441, EC 4.2.1.9). Catalysed by dihydroxy-acid dehydratase: ilvD (N5580_00440).
5) 3-Methyl-2-oxobutanoic acid <=> L-Valine. L-Valine + 2-Oxoglutarate <=> 3-Methyl-2-oxobutanoic acid + L-Glutamate (R01214, EC 2.6.1.42). Catalysed by branched-chain amino acid aminotransferase: N5580_00435.
6) New starting compound: 2-Oxobutanoate => (S)-2-Aceto-2-hydroxybutanoate. Pyruvate + 2-Oxobutanoate <=> (S)-2-Aceto-2-hydroxybutanoate + CO2 (R08648, EC 2.2.1.6). Catalysed by acetolactate synthase I/II/III large subunit: ilvG, ilvI, alsS; acetolactate synthase I/III small subunit: ilvN; acetolactate synthase II small subunit: ilvM.
7) (S)-2-Aceto-2-hydroxybutanoate <=> (R)-3-Hydroxy-3-methyl-2-oxopentanoate (R05069, EC 1.1.1.86). Catalysed by ketol-acid reductoisomerase: ilvC.
8) (R)-3-Hydroxy-3-methyl-2-oxopentanoate => (R)-2,3-Dihydroxy-3-methylpentanoate. (R)-2,3-Dihydroxy-3-methylpentanoate + NADP+ <=> (R)-3-Hydroxy-3-methyl-2-oxopentanoate + NADPH + H+ (R05068, EC 1.1.1.86). Catalysed by ketol-acid reductoisomerase: ilvC.
9) (R)-2,3-Dihydroxy-3-methylpentanoate => (S)-3-Methyl-2-oxopentanoic acid. (R)-2,3-Dihydroxy-3-methylpentanoate <=> (S)-3-Methyl-2-oxopentanoic acid + H2O (R05070, EC 4.2.1.9). Catalysed by dihydroxy-acid dehydratase: ilvD.
10) (S)-3-Methyl-2-oxopentanoic acid <=> L-Isoleucine. L-Isoleucine + 2-Oxoglutarate <=> (S)-3-Methyl-2-oxopentanoic acid + L-Glutamate (R02199, EC 2.6.1.42). Catalysed by branched-chain amino acid aminotransferase: N5580_00435.

## Lysine biosynthesis, succinyl-DAP pathway, aspartate => lysine (module M00016, complete in this genome)
1) L-Aspartate => 4-Phospho-L-aspartate. ATP + L-Aspartate <=> ADP + 4-Phospho-L-aspartate (R00480, EC 2.7.2.4). Catalysed by aspartate kinase: lysC (N5580_16930); bifunctional aspartokinase / homoserine dehydrogenase 1: thrA (N5580_15510); bifunctional aspartokinase / homoserine dehydrogenase 2: N5580_17680.
2) 4-Phospho-L-aspartate => L-Aspartate 4-semialdehyde. L-Aspartate 4-semialdehyde + Orthophosphate + NADP+ <=> 4-Phospho-L-aspartate + NADPH + H+ (R02291, EC 1.2.1.11). Catalysed by aspartate-semialdehyde dehydrogenase: asd (N5580_01070).
3) L-Aspartate 4-semialdehyde => (2S,4S)-4-Hydroxy-2,3,4,5-tetrahydrodipicolinate. L-Aspartate 4-semialdehyde + Pyruvate <=> (2S,4S)-4-Hydroxy-2,3,4,5-tetrahydrodipicolinate + H2O (R10147, EC 4.3.3.7). Catalysed by 4-hydroxy-tetrahydrodipicolinate synthase: dapA (N5580_04625), N5580_15060, N5580_19040, N5580_21545.
4) (2S,4S)-4-Hydroxy-2,3,4,5-tetrahydrodipicolinate => 2,3,4,5-Tetrahydrodipicolinate. 2,3,4,5-Tetrahydrodipicolinate + NAD+ + H2O <=> (2S,4S)-4-Hydroxy-2,3,4,5-tetrahydrodipicolinate + NADH + H+ (R04198, EC 1.17.1.8). Catalysed by 4-hydroxy-tetrahydrodipicolinate reductase: dapB (N5580_15415). Alternatively: 2,3,4,5-Tetrahydrodipicolinate + NADP+ + H2O <=> (2S,4S)-4-Hydroxy-2,3,4,5-tetrahydrodipicolinate + NADPH + H+ (R04199, EC 1.17.1.8). Catalysed by 4-hydroxy-tetrahydrodipicolinate reductase: dapB.
5) 2,3,4,5-Tetrahydrodipicolinate => N-Succinyl-2-L-amino-6-oxoheptanedioate. Succinyl-CoA + 2,3,4,5-Tetrahydrodipicolinate + H2O <=> CoA + N-Succinyl-2-L-amino-6-oxoheptanedioate (R04365, EC 2.3.1.117). Catalysed by 2,3,4,5-tetrahydropyridine-2,6-dicarboxylate N-succinyltransferase: dapD (N5580_14845).
6) N-Succinyl-2-L-amino-6-oxoheptanedioate => N-Succinyl-LL-2,6-diaminoheptanedioate. N-Succinyl-LL-2,6-diaminoheptanedioate + 2-Oxoglutarate <=> N-Succinyl-2-L-amino-6-oxoheptanedioate + L-Glutamate (R04475, EC 2.6.1.17). Catalysed by acetylornithine/N-succinyldiaminopimelate aminotransferase: N5580_01310.
7) N-Succinyl-LL-2,6-diaminoheptanedioate => LL-2,6-Diaminoheptanedioate. N-Succinyl-LL-2,6-diaminoheptanedioate + H2O <=> Succinate + LL-2,6-Diaminoheptanedioate (R02734, EC 3.5.1.18). Catalysed by succinyl-diaminopimelate desuccinylase: dapE (N5580_04660).
8) LL-2,6-Diaminoheptanedioate <=> meso-2,6-Diaminoheptanedioate (R02735, EC 5.1.1.7). Catalysed by diaminopimelate epimerase: dapF (N5580_17370).
9) meso-2,6-Diaminoheptanedioate => L-Lysine. meso-2,6-Diaminoheptanedioate <=> L-Lysine + CO2 (R00451, EC 4.1.1.20). Catalysed by diaminopimelate decarboxylase: lysA (N5580_03480).

## Methionine biosynthesis, aspartate => homoserine => methionine (module M00017, complete in this genome)
1) L-Aspartate => 4-Phospho-L-aspartate. Reaction R00480 (lysC, thrA, N5580_17680), as in step 1 of module M00016.
2) 4-Phospho-L-aspartate => L-Aspartate 4-semialdehyde. Reaction R02291 (asd), as in step 2 of module M00016.
3) L-Aspartate 4-semialdehyde => L-Homoserine. L-Homoserine + NAD+ <=> L-Aspartate 4-semialdehyde + NADH + H+ (R01773, EC 1.1.1.3). Catalysed by bifunctional aspartokinase / homoserine dehydrogenase 1: thrA; bifunctional aspartokinase / homoserine dehydrogenase 2: N5580_17680. Alternatively: L-Homoserine + NADP+ <=> L-Aspartate 4-semialdehyde + NADPH + H+ (R01775, EC 1.1.1.3). Catalysed by bifunctional aspartokinase / homoserine dehydrogenase 1: thrA; bifunctional aspartokinase / homoserine dehydrogenase 2: N5580_17680.
4) L-Homoserine => O-Succinyl-L-homoserine. Succinyl-CoA + L-Homoserine <=> CoA + O-Succinyl-L-homoserine (R01777, EC 2.3.1.46). Catalysed by homoserine O-succinyltransferase/O-acetyltransferase: metA (N5580_16965).
5) O-Succinyl-L-homoserine => L-Cystathionine. O-Succinyl-L-homoserine + L-Cysteine <=> L-Cystathionine + Succinate (R03260, EC 2.5.1.48). Catalysed by cystathionine gamma-synthase: metB (N5580_17685).
6) From the product of step 3: L-Homoserine => O-Phospho-L-homoserine. ATP + L-Homoserine <=> ADP + O-Phospho-L-homoserine (R01771, EC 2.7.1.39). Catalysed by homoserine kinase: thrB (N5580_15505).
7) O-Phospho-L-homoserine => L-Cystathionine. Reaction R13363. No gene is listed for this step.
8) L-Cystathionine => L-Homocysteine. L-Cystathionine + H2O <=> L-Homocysteine + Ammonia + Pyruvate (R01286, EC 4.4.1.13). Catalysed by cysteine-S-conjugate beta-lyase: metC (N5580_02740); cysteine-S-conjugate beta-lyase: N5580_07295, N5580_09475.
9) L-Homocysteine => L-Methionine. 5-Methyltetrahydrofolate + L-Homocysteine <=> Tetrahydrofolate + L-Methionine (R00946, EC 2.1.1.13). Catalysed by 5-methyltetrahydrofolate--homocysteine methyltransferase: metH (N5580_16960). Alternatively: 5-Methyltetrahydropteroyltri-L-glutamate + L-Homocysteine <=> Tetrahydropteroyltri-L-glutamate + L-Methionine (R04405, EC 2.1.1.14). Catalysed by 5-methyltetrahydropteroyltriglutamate--homocysteine methyltransferase: metE (N5580_17280), N5580_19480.

## Histidine biosynthesis, PRPP => histidine (module M00026, complete in this genome)
1) 5-Phospho-alpha-D-ribose 1-diphosphate => 1-(5-Phospho-D-ribosyl)-ATP. 1-(5-Phospho-D-ribosyl)-ATP + Diphosphate <=> ATP + 5-Phospho-alpha-D-ribose 1-diphosphate (R01071, EC 2.4.2.17). Catalysed by ATP phosphoribosyltransferase: hisG (N5580_06275).
2) 1-(5-Phospho-D-ribosyl)-ATP => Phosphoribosyl-AMP. 1-(5-Phospho-D-ribosyl)-ATP + H2O <=> Phosphoribosyl-AMP + Diphosphate (R04035, EC 3.6.1.31). Catalysed by phosphoribosyl-AMP cyclohydrolase / phosphoribosyl-ATP pyrophosphohydrolase: hisIE (N5580_06240).
3) Phosphoribosyl-AMP => 5-(5-Phospho-D-ribosylaminoformimino)-1-(5-phosphoribosyl)-imidazole-4-carboxamide. Phosphoribosyl-AMP + H2O <=> 5-(5-Phospho-D-ribosylaminoformimino)-1-(5-phosphoribosyl)-imidazole-4-carboxamide (R04037, EC 3.5.4.19). Catalysed by phosphoribosyl-AMP cyclohydrolase / phosphoribosyl-ATP pyrophosphohydrolase: hisIE.
4) 5-(5-Phospho-D-ribosylaminoformimino)-1-(5-phosphoribosyl)-imidazole-4-carboxamide <=> N-(5'-Phospho-D-1'-ribulosylformimino)-5-amino-1-(5''-phospho-D-ribosyl)-4-imidazolecarboxamide (R04640, EC 5.3.1.16). Catalysed by phosphoribosylformimino-5-aminoimidazole carboxamide ribotide isomerase: hisA (N5580_06250).
5) N-(5'-Phospho-D-1'-ribulosylformimino)-5-amino-1-(5''-phospho-D-ribosyl)-4-imidazolecarboxamide => D-erythro-1-(Imidazol-4-yl)glycerol 3-phosphate. N-(5'-Phospho-D-1'-ribulosylformimino)-5-amino-1-(5''-phospho-D-ribosyl)-4-imidazolecarboxamide + L-Glutamine <=> D-erythro-1-(Imidazol-4-yl)glycerol 3-phosphate + 1-(5'-Phosphoribosyl)-5-amino-4-imidazolecarboxamide + L-Glutamate (R04558, EC 4.3.2.10). Catalysed by imidazole glycerol-phosphate synthase subunit HisF: hisF (N5580_06245); imidazole glycerol-phosphate synthase subunit HisH: hisH (N5580_06255).
6) D-erythro-1-(Imidazol-4-yl)glycerol 3-phosphate => 3-(Imidazol-4-yl)-2-oxopropyl phosphate. D-erythro-1-(Imidazol-4-yl)glycerol 3-phosphate <=> 3-(Imidazol-4-yl)-2-oxopropyl phosphate + H2O (R03457, EC 4.2.1.19). Catalysed by imidazoleglycerol-phosphate dehydratase / histidinol-phosphatase: hisB (N5580_06260).
7) 3-(Imidazol-4-yl)-2-oxopropyl phosphate => L-Histidinol phosphate. L-Histidinol phosphate + 2-Oxoglutarate <=> 3-(Imidazol-4-yl)-2-oxopropyl phosphate + L-Glutamate (R03243, EC 2.6.1.9). Catalysed by histidinol-phosphate aminotransferase: hisC (N5580_06265).
8) L-Histidinol phosphate => L-Histidinol. L-Histidinol phosphate + H2O <=> L-Histidinol + Orthophosphate (R03013, EC 3.1.3.15). Catalysed by imidazoleglycerol-phosphate dehydratase / histidinol-phosphatase: hisB.
9) L-Histidinol => L-Histidinal. L-Histidinol + NAD+ <=> L-Histidinal + NADH + H+ (R03012, EC 1.1.1.23). Catalysed by histidinol dehydrogenase: hisD (N5580_06270).
10) L-Histidinal => L-Histidine. L-Histidinal + H2O + NAD+ <=> L-Histidine + NADH + H+ (R01163, EC 1.1.1.23). Catalysed by histidinol dehydrogenase: hisD.

## Shikimate pathway, phosphoenolpyruvate + erythrose-4P => chorismate (module M00022, complete in this genome)
1) Phosphoenolpyruvate + D-Erythrose 4-phosphate => 2-Dehydro-3-deoxy-D-arabino-heptonate 7-phosphate. Phosphoenolpyruvate + D-Erythrose 4-phosphate + H2O <=> 2-Dehydro-3-deoxy-D-arabino-heptonate 7-phosphate + Orthophosphate (R01826, EC 2.5.1.54). Catalysed by 3-deoxy-7-phosphoheptulonate synthase: N5580_03830, N5580_09835, aroG (N5580_12325).
2) 2-Dehydro-3-deoxy-D-arabino-heptonate 7-phosphate => 3-Dehydroquinate. 2-Dehydro-3-deoxy-D-arabino-heptonate 7-phosphate <=> 3-Dehydroquinate + Orthophosphate (R03083, EC 4.2.3.4). Catalysed by 3-dehydroquinate synthase: aroB (N5580_01240).
3) 3-Dehydroquinate => 3-Dehydroshikimate. 3-Dehydroquinate <=> 3-Dehydroshikimate + H2O (R03084, EC 4.2.1.10). Catalysed by 3-dehydroquinate dehydratase I: aroD (N5580_20190); 3-dehydroquinate dehydratase II: aroQ (N5580_01765).
4) 3-Dehydroshikimate => Shikimate. Shikimate + NADP+ <=> 3-Dehydroshikimate + NADPH + H+ (R02413, EC 1.1.1.25). Catalysed by shikimate dehydrogenase: aroE (N5580_01665).
5) Shikimate => Shikimate 3-phosphate. ATP + Shikimate <=> ADP + Shikimate 3-phosphate (R02412, EC 2.7.1.71). Catalysed by shikimate kinase: aroK (N5580_01235), aroL (N5580_13955).
6) Shikimate 3-phosphate => 5-O-(1-Carboxyvinyl)-3-phosphoshikimate. Phosphoenolpyruvate + Shikimate 3-phosphate <=> Orthophosphate + 5-O-(1-Carboxyvinyl)-3-phosphoshikimate (R03460, EC 2.5.1.19). Catalysed by 3-phosphoshikimate 1-carboxyvinyltransferase: aroA (N5580_11555).
7) 5-O-(1-Carboxyvinyl)-3-phosphoshikimate => Chorismate. 5-O-(1-Carboxyvinyl)-3-phosphoshikimate <=> Chorismate + Orthophosphate (R01714, EC 4.2.3.5). Catalysed by chorismate synthase: aroC (N5580_05260).

## Glycolysis, core module involving three-carbon compounds (module M00002, complete in this genome)
1) Glycerone phosphate <=> D-Glyceraldehyde 3-phosphate. D-Glyceraldehyde 3-phosphate <=> Glycerone phosphate (R01015, EC 5.3.1.1). Catalysed by triosephosphate isomerase (TIM): tpiA (N5580_17765).
2) D-Glyceraldehyde 3-phosphate <=> 3-Phospho-D-glyceroyl phosphate. D-Glyceraldehyde 3-phosphate + Orthophosphate + NAD+ <=> 3-Phospho-D-glyceroyl phosphate + NADH + H+ (R01061, EC 1.2.1.12). Catalysed by glyceraldehyde 3-phosphate dehydrogenase (phosphorylating): gapA (N5580_07745), gap (N5580_20355).
3) 3-Phospho-D-glyceroyl phosphate <=> 3-Phospho-D-glycerate. ATP + 3-Phospho-D-glycerate <=> ADP + 3-Phospho-D-glyceroyl phosphate (R01512, EC 2.7.2.3). Catalysed by phosphoglycerate kinase: pgk (N5580_03305).
4) 3-Phospho-D-glycerate <=> 2-Phospho-D-glycerate. 2-Phospho-D-glycerate <=> 3-Phospho-D-glycerate (R01518, EC 5.4.2.11). Catalysed by 2,3-bisphosphoglycerate-dependent phosphoglycerate mutase: gpmA (N5580_12320); 2,3-bisphosphoglycerate-dependent phosphoglycerate mutase: gpmB (N5580_15535).
5) 2-Phospho-D-glycerate <=> Phosphoenolpyruvate. 2-Phospho-D-glycerate <=> Phosphoenolpyruvate + H2O (R00658, EC 4.2.1.11). Catalysed by enolase 1/2/3: eno (N5580_03580).
6) Phosphoenolpyruvate => Pyruvate. ATP + Pyruvate <=> ADP + Phosphoenolpyruvate (R00200, EC 2.7.1.40). Catalysed by pyruvate kinase: pyk (N5580_07395), pykF (N5580_09760).

## Ornithine biosynthesis, glutamate => ornithine (module M00028, complete in this genome)
1) L-Glutamate => N-Acetyl-L-glutamate. Acetyl-CoA + L-Glutamate <=> CoA + N-Acetyl-L-glutamate (R00259, EC 2.3.1.1). Catalysed by amino-acid N-acetyltransferase: argA (N5580_14360).
2) N-Acetyl-L-glutamate => N-Acetyl-L-glutamate 5-phosphate. ATP + N-Acetyl-L-glutamate <=> ADP + N-Acetyl-L-glutamate 5-phosphate (R02649, EC 2.7.2.8). Catalysed by acetylglutamate kinase: argB (N5580_00315).
3) N-Acetyl-L-glutamate 5-phosphate => N-Acetyl-L-glutamate 5-semialdehyde. N-Acetyl-L-glutamate 5-semialdehyde + Orthophosphate + NADP+ <=> N-Acetyl-L-glutamate 5-phosphate + NADPH + H+ (R03443, EC 1.2.1.38). Catalysed by N-acetyl-gamma-glutamyl-phosphate reductase: argC (N5580_00310).
4) N-Acetyl-L-glutamate 5-semialdehyde => N-Acetylornithine. N-Acetylornithine + 2-Oxoglutarate <=> N-Acetyl-L-glutamate 5-semialdehyde + L-Glutamate (R02283, EC 2.6.1.11). Catalysed by acetylornithine/N-succinyldiaminopimelate aminotransferase: N5580_01310.
5) N-Acetylornithine => L-Ornithine. N-Acetylornithine + H2O <=> Acetate + L-Ornithine (R00669, EC 3.5.1.16). Catalysed by acetylornithine deacetylase: argE (N5580_00305).

## Pentose phosphate pathway, non-oxidative phase, fructose-6P => ribose-5P (module M00007, complete in this genome)
1) D-Fructose 6-phosphate + D-Glyceraldehyde 3-phosphate <=> D-Erythrose 4-phosphate + D-Xylulose 5-phosphate (R01067, EC 2.2.1.1). Catalysed by transketolase: tkt (N5580_03290), tkt (N5580_04710), N5580_09115, N5580_09120, N5580_10335, N5580_10340, N5580_19825, N5580_19830.
2) D-Erythrose 4-phosphate + D-Fructose 6-phosphate <=> Sedoheptulose 7-phosphate + D-Glyceraldehyde 3-phosphate. Sedoheptulose 7-phosphate + D-Glyceraldehyde 3-phosphate <=> D-Erythrose 4-phosphate + D-Fructose 6-phosphate (R08575, EC 2.2.1.2). Catalysed by transaldolase: tal (N5580_04715), tal (N5580_15490).
3) Sedoheptulose 7-phosphate + D-Glyceraldehyde 3-phosphate <=> D-Ribose 5-phosphate + D-Xylulose 5-phosphate (R01641, EC 2.2.1.1). Catalysed by transketolase: tkt, N5580_09115, N5580_09120, N5580_10335, N5580_10340, N5580_19825, N5580_19830.
4) D-Xylulose 5-phosphate <=> D-Ribulose 5-phosphate. D-Ribulose 5-phosphate <=> D-Xylulose 5-phosphate (R01529, EC 5.1.3.1). Catalysed by ribulose-phosphate 3-epimerase: rpe (N5580_01255).
5) D-Ribulose 5-phosphate <=> D-Ribose 5-phosphate. D-Ribose 5-phosphate <=> D-Ribulose 5-phosphate (R01056, EC 5.3.1.6). Catalysed by ribose 5-phosphate isomerase A: rpiA (N5580_03335).

## Serine biosynthesis, glycerate-3P => serine (module M00020, complete in this genome)
1) 3-Phospho-D-glycerate <=> 3-Phosphonooxypyruvate. 3-Phospho-D-glycerate + NAD+ <=> 3-Phosphonooxypyruvate + NADH + H+ (R01513, EC 1.1.1.95). Catalysed by D-3-phosphoglycerate dehydrogenase / 2-oxoglutarate reductase: serA (N5580_03340), N5580_15065.
2) 3-Phosphonooxypyruvate <=> O-Phospho-L-serine. O-Phospho-L-serine + 2-Oxoglutarate <=> 3-Phosphonooxypyruvate + L-Glutamate (R04173, EC 2.6.1.52). Catalysed by phosphoserine aminotransferase: serC (N5580_11560).
3) O-Phospho-L-serine => L-Serine. O-Phospho-L-serine + H2O <=> L-Serine + Orthophosphate (R00582, EC 3.1.3.3). Catalysed by phosphoserine phosphatase: serB (N5580_15585).

## Phenylalanine biosynthesis, chorismate => phenylpyruvate => phenylalanine (module M00024, complete in this genome)
1) Chorismate <=> Prephenate (R01715, EC 5.4.99.5). Catalysed by chorismate mutase / prephenate dehydratase: pheA (N5580_03840); chorismate mutase / prephenate dehydrogenase: tyrA (N5580_03835).
2) Prephenate => Phenylpyruvate. Prephenate <=> Phenylpyruvate + H2O + CO2 (R01373, EC 4.2.1.51, 4.2.1.91). Catalysed by cyclohexadienyl dehydratase: N5580_02675; chorismate mutase / prephenate dehydratase: pheA.
3) Phenylpyruvate => L-Phenylalanine. L-Phenylalanine + 2-Oxoglutarate <=> Phenylpyruvate + L-Glutamate (R00694, EC 2.6.1.1, 2.6.1.57, 2.6.1.9). Catalysed by aspartate aminotransferase: N5580_11460; histidinol-phosphate aminotransferase: hisC; aromatic-amino-acid transaminase: N5580_16835.

## Tyrosine biosynthesis, chorismate => HPP => tyrosine (module M00025, complete in this genome)
1) Chorismate => Prephenate. Reaction R01715 (pheA, tyrA), as in step 1 of module M00024.
2) Prephenate => 3-(4-Hydroxyphenyl)pyruvate. Prephenate + NAD+ <=> 3-(4-Hydroxyphenyl)pyruvate + CO2 + NADH + H+ (R01728, EC 1.3.1.12). Catalysed by chorismate mutase / prephenate dehydrogenase: tyrA.
3) 3-(4-Hydroxyphenyl)pyruvate => L-Tyrosine. L-Tyrosine + 2-Oxoglutarate <=> 3-(4-Hydroxyphenyl)pyruvate + L-Glutamate (R00734, EC 2.6.1.1, 2.6.1.57, 2.6.1.9). Catalysed by aspartate aminotransferase: N5580_11460; histidinol-phosphate aminotransferase: hisC; aromatic-amino-acid transaminase: N5580_16835.

## Citrate cycle, first carbon oxidation, oxaloacetate => 2-oxoglutarate (module M00010, complete in this genome)
1) Oxaloacetate + Acetyl-CoA => Citrate. Citrate + CoA <=> Acetyl-CoA + H2O + Oxaloacetate (R00351, EC 2.3.3.1). Catalysed by citrate synthase: N5580_12480.
2) Citrate => Isocitrate. Citrate <=> cis-Aconitate + H2O (R01325, EC 4.2.1.3). Catalysed by aconitate hydratase: acnA (N5580_08040); aconitate hydratase 2 / 2-methylisocitrate dehydratase: acnB (N5580_15085). Then: Isocitrate <=> cis-Aconitate + H2O (R01900, EC 4.2.1.3). Catalysed by aconitate hydratase: acnA; aconitate hydratase 2 / 2-methylisocitrate dehydratase: acnB. Alternatively: Citrate <=> Isocitrate (R01324, EC 4.2.1.3). Catalysed by aconitate hydratase: acnA; aconitate hydratase 2 / 2-methylisocitrate dehydratase: acnB.
3) Isocitrate => 2-Oxoglutarate. Isocitrate + NADP+ <=> Oxalosuccinate + NADPH + H+ (R01899, EC 1.1.1.42). Catalysed by isocitrate dehydrogenase: icd (N5580_10610). Then: Oxalosuccinate <=> 2-Oxoglutarate + CO2 (R00268, EC 1.1.1.42). Catalysed by isocitrate dehydrogenase: icd. Alternatively: Isocitrate + NADP+ <=> 2-Oxoglutarate + CO2 + NADPH + H+ (R00267, EC 1.1.1.42). Catalysed by isocitrate dehydrogenase: icd.

## Proline biosynthesis, glutamate => proline (module M00015, complete in this genome)
1) L-Glutamate => L-Glutamyl 5-phosphate. ATP + L-Glutamate <=> ADP + L-Glutamyl 5-phosphate (R00239, EC 2.7.2.11). Catalysed by glutamate 5-kinase: proB (N5580_14175).
2) L-Glutamyl 5-phosphate => L-Glutamate 5-semialdehyde. L-Glutamate 5-semialdehyde + Orthophosphate + NADP+ <=> L-Glutamyl 5-phosphate + NADPH + H+ (R03313, EC 1.2.1.41). Catalysed by glutamate-5-semialdehyde dehydrogenase: proA (N5580_14170).
3) L-Glutamate 5-semialdehyde => (S)-1-Pyrroline-5-carboxylate. L-Glutamate 5-semialdehyde <=> (S)-1-Pyrroline-5-carboxylate + H2O (R03314). Non-enzymatic.
4) (S)-1-Pyrroline-5-carboxylate => L-Proline. L-Proline + NADP+ <=> (S)-1-Pyrroline-5-carboxylate + NADPH + H+ (R01251, EC 1.5.1.2). Catalysed by pyrroline-5-carboxylate reductase: proC (N5580_13980).

## Arginine biosynthesis, ornithine => arginine (module M00844, complete in this genome)
1) Carbamoyl phosphate + L-Ornithine => L-Citrulline. Carbamoyl phosphate + L-Ornithine <=> Orthophosphate + L-Citrulline (R01398, EC 2.1.3.3). Catalysed by ornithine carbamoyltransferase: argF (N5580_15960).
2) L-Citrulline + L-Aspartate => N-(L-Arginino)succinate. ATP + L-Citrulline + L-Aspartate <=> AMP + Diphosphate + N-(L-Arginino)succinate (R01954, EC 6.3.4.5). Catalysed by argininosuccinate synthase: N5580_00320.
3) N-(L-Arginino)succinate => L-Arginine + Fumarate. N-(L-Arginino)succinate <=> Fumarate + L-Arginine (R01086, EC 4.3.2.1). Catalysed by argininosuccinate lyase: argH (N5580_00325).

## Cysteine biosynthesis, serine => cysteine (module M00021, complete in this genome)
1) L-Serine => O-Acetyl-L-serine. L-Serine + Acetyl-CoA <=> O-Acetyl-L-serine + CoA (R00586, EC 2.3.1.30). Catalysed by serine O-acetyltransferase: cysE (N5580_17815).
2) O-Acetyl-L-serine + Hydrogen sulfide => L-Cysteine. O-Acetyl-L-serine + Hydrogen sulfide <=> L-Cysteine + Acetate (R00897, EC 2.5.1.47). Catalysed by cysteine synthase: N5580_13640.

## Tryptophan biosynthesis, chorismate => tryptophan (module M00023, partly present)
1) Chorismate => Anthranilate. Chorismate + Ammonia <=> Anthranilate + Pyruvate + H2O (R00985, EC 4.1.3.27). Catalysed by anthranilate synthase component I: N5580_07975. Alternatively: Chorismate + L-Glutamine <=> Anthranilate + Pyruvate + L-Glutamate (R00986, EC 4.1.3.27). Catalysed by anthranilate synthase component I: N5580_07975.
2) Anthranilate => N-(5-Phospho-D-ribosyl)anthranilate. Reaction R01073. No gene is listed for this step.
3) N-(5-Phospho-D-ribosyl)anthranilate <=> 1-(2-Carboxyphenylamino)-1-deoxy-D-ribulose 5-phosphate (R03509, EC 5.3.1.24). Catalysed by indole-3-glycerol phosphate synthase / phosphoribosylanthranilate isomerase: trpCF (N5580_07965).
4) 1-(2-Carboxyphenylamino)-1-deoxy-D-ribulose 5-phosphate => Indoleglycerol phosphate. 1-(2-Carboxyphenylamino)-1-deoxy-D-ribulose 5-phosphate <=> Indoleglycerol phosphate + CO2 + H2O (R03508, EC 4.1.1.48). Catalysed by indole-3-glycerol phosphate synthase / phosphoribosylanthranilate isomerase: trpCF.
5) Indoleglycerol phosphate => L-Tryptophan. L-Serine + Indoleglycerol phosphate <=> L-Tryptophan + D-Glyceraldehyde 3-phosphate + H2O (R02722, EC 4.2.1.20). Catalysed by tryptophan synthase alpha chain: trpA (N5580_07955); tryptophan synthase beta chain: trpB (N5580_07960).

## Isoleucine biosynthesis, pyruvate => 2-oxobutanoate (module M00535, partly present)
1) Pyruvate => (R)-2-Methylmalate. Reaction R07399. No gene is listed for this step.
2) (R)-2-Methylmalate => 2-Methylmaleate. (R)-2-Methylmalate <=> 2-Methylmaleate + H2O (R03896, EC 4.2.1.35). Catalysed by 3-isopropylmalate/(R)-2-methylmalate dehydratase large subunit: leuC (N5580_15300); 3-isopropylmalate/(R)-2-methylmalate dehydratase small subunit: leuD (N5580_15305).
3) 2-Methylmaleate => D-erythro-3-Methylmalate. 2-Methylmaleate + H2O <=> D-erythro-3-Methylmalate (R03898, EC 4.2.1.35). Catalysed by 3-isopropylmalate/(R)-2-methylmalate dehydratase large subunit: leuC; 3-isopropylmalate/(R)-2-methylmalate dehydratase small subunit: leuD.
4) D-erythro-3-Methylmalate => 2-Oxobutanoate. 2-Oxobutanoate + CO2 + NADH + H+ <=> D-erythro-3-Methylmalate + NAD+ (R00994, EC 1.1.1.85). Catalysed by 3-isopropylmalate dehydrogenase: leuB (N5580_15295).

## Cysteine biosynthesis, methionine => cysteine (module M00609, partly present)
1) L-Methionine => S-Adenosyl-L-methionine. Orthophosphate + Diphosphate + S-Adenosyl-L-methionine <=> ATP + L-Methionine + H2O (R00177, EC 2.5.1.6). Catalysed by S-adenosylmethionine synthetase: metK (N5580_03240).
2) S-Adenosyl-L-methionine => S-Adenosyl-L-homocysteine. Reaction R10404. No gene is listed for this step.
3) S-Adenosyl-L-homocysteine => S-Ribosyl-L-homocysteine. S-Adenosyl-L-homocysteine + H2O <=> S-Ribosyl-L-homocysteine + Adenine (R00194, EC 3.2.2.9). Catalysed by adenosylhomocysteine nucleosidase: mtnN (N5580_14870).
4) S-Ribosyl-L-homocysteine => L-Homocysteine. S-Ribosyl-L-homocysteine <=> (S)-4,5-Dihydroxypentane-2,3-dione + L-Homocysteine (R01291, EC 4.4.1.21). Catalysed by S-ribosylhomocysteine lyase: luxS (N5580_03785).
5) L-Homocysteine => L-Cystathionine. Reaction R10305. No gene is listed for this step.
6) L-Cystathionine => L-Cysteine. Reaction R01001. No gene is listed for this step.

## Formaldehyde assimilation, ribulose monophosphate pathway (module M00345, partly present)
1) D-Ribulose 5-phosphate + Formaldehyde <=> D-arabino-Hex-3-ulose 6-phosphate. Reaction R05338. No gene is listed for this step.
2) D-arabino-Hex-3-ulose 6-phosphate <=> D-Fructose 6-phosphate. Reaction R05339. No gene is listed for this step.
3) D-Fructose 6-phosphate <=> D-Fructose 1,6-bisphosphate. ATP + D-Fructose 6-phosphate <=> ADP + D-Fructose 1,6-bisphosphate (R00756, EC 2.7.1.11). Catalysed by 6-phosphofructokinase 1: N5580_09295, pfkA (N5580_17780).
4) D-Fructose 1,6-bisphosphate <=> D-Glyceraldehyde 3-phosphate. D-Fructose 1,6-bisphosphate <=> Glycerone phosphate + D-Glyceraldehyde 3-phosphate (R01068, EC 4.1.2.13). Catalysed by fructose-bisphosphate aldolase, class II: N5580_02680, N5580_02685, fbaA (N5580_03310), N5580_09280; fructose-bisphosphate aldolase, class I: fbaB (N5580_05955).

## Further reactions
N-Acetyl-L-citrulline => L-Citrulline. N-Acetyl-L-citrulline + H2O <=> Acetate + L-Citrulline (R09107, EC 3.5.1.16). Catalysed by acetylornithine deacetylase: argE.
L-Threonine => 2-Oxobutanoate. L-Threonine <=> 2-Oxobutanoate + Ammonia (R00996, EC 4.3.1.19). Catalysed by threonine dehydratase: ilvA (N5580_00445).
O-Phospho-L-homoserine => L-Threonine. O-Phospho-L-homoserine + H2O <=> L-Threonine + Orthophosphate (R01466, EC 4.2.3.1). Catalysed by threonine synthase: thrC (N5580_15500).
Prephenate => L-Arogenate. Oxaloacetate + L-Arogenate <=> L-Aspartate + Prephenate (R01731, EC 2.6.1.57). Catalysed by aromatic-amino-acid transaminase: N5580_16835.
L-Arogenate => L-Phenylalanine. L-Arogenate <=> L-Phenylalanine + H2O + CO2 (R00691, EC 4.2.1.51, 4.2.1.91). Catalysed by cyclohexadienyl dehydratase: N5580_02675; chorismate mutase / prephenate dehydratase: pheA.
D-Ribose 5-phosphate => 5-Phospho-alpha-D-ribose 1-diphosphate. ATP + D-Ribose 5-phosphate <=> AMP + 5-Phospho-alpha-D-ribose 1-diphosphate (R01049, EC 2.7.6.1). Catalysed by ribose-phosphate pyrophosphokinase: prs (N5580_10210).
L-Aspartate 4-semialdehyde => L-2,4-Diaminobutanoate. L-Glutamate + L-Aspartate 4-semialdehyde <=> 2-Oxoglutarate + L-2,4-Diaminobutanoate (R06977, EC 2.6.1.76). Catalysed by diaminobutyrate-2-oxoglutarate transaminase: N5580_19420.
3-Methyl-2-oxobutanoic acid => alpha-Isopropylmalate. alpha-Isopropylmalate + CoA <=> Acetyl-CoA + 3-Methyl-2-oxobutanoic acid + H2O (R01213, EC 2.3.3.13). Catalysed by 2-isopropylmalate synthase: leuA (N5580_15290), leuA (N5580_19960).
alpha-Isopropylmalate => (2R,3S)-3-Isopropylmalate. (2R,3S)-3-Isopropylmalate <=> alpha-Isopropylmalate (R10170, EC 4.2.1.33). Catalysed by 3-isopropylmalate/(R)-2-methylmalate dehydratase large subunit: leuC; 3-isopropylmalate/(R)-2-methylmalate dehydratase small subunit: leuD.
(2R,3S)-3-Isopropylmalate => 4-Methyl-2-oxopentanoate. (2R,3S)-3-Isopropylmalate + NAD+ <=> 4-Methyl-2-oxopentanoate + CO2 + NADH + H+ (R10052, EC 1.1.1.85). Catalysed by 3-isopropylmalate dehydrogenase: leuB.
L-Aspartate <=> Oxaloacetate. L-Aspartate + 2-Oxoglutarate <=> Oxaloacetate + L-Glutamate (R00355, EC 2.6.1.1). Catalysed by aspartate aminotransferase: N5580_11460.
L-Aspartate => L-Asparagine. ATP + L-Aspartate + L-Glutamine + H2O <=> AMP + Diphosphate + L-Asparagine + L-Glutamate (R00578, EC 6.3.5.4). Catalysed by asparagine synthase (glutamine-hydrolysing): asnB (N5580_12610).
L-Glutamate => L-Glutamine. ATP + L-Glutamate + Ammonia <=> ADP + Orthophosphate + L-Glutamine (R00253, EC 6.3.1.2). Catalysed by glutamine synthetase: glnA (N5580_18085).
L-Glutamine => L-Glutamate. 2 L-Glutamate + NADP+ <=> L-Glutamine + 2-Oxoglutarate + NADPH + H+ (R00114, EC 1.4.1.13). Catalysed by glutamate synthase (NADPH) large chain: gltB (N5580_16345); glutamate synthase (NADPH) small chain: N5580_16350.
L-Threonine <=> Glycine. L-Threonine <=> Glycine + Acetaldehyde (R00751, EC 4.1.2.48). Catalysed by threonine aldolase: ltaE (N5580_11670).
Glycine <=> L-Serine. 5,10-Methylenetetrahydrofolate + Glycine + H2O <=> Tetrahydrofolate + L-Serine (R00945, EC 2.1.2.1). Catalysed by glycine hydroxymethyltransferase: N5580_04320.
L-Serine => Pyruvate. L-Serine <=> Pyruvate + Ammonia (R00220, EC 4.3.1.17, 4.3.1.19). Catalysed by L-serine dehydratase: sdaA (N5580_07590); threonine dehydratase: ilvA.
2-Oxoglutarate <=> L-Glutamate. L-Alanine + 2-Oxoglutarate <=> Pyruvate + L-Glutamate (R00258, EC 2.6.1.2). Catalysed by alanine-synthesizing transaminase: N5580_05445.
(S)-1-Pyrroline-5-carboxylate => L-Proline. L-Proline + NAD+ <=> (S)-1-Pyrroline-5-carboxylate + NADH + H+ (R01248, EC 1.5.1.2). Catalysed by pyrroline-5-carboxylate reductase: proC.
O-Phospho-L-serine => L-Cysteine. O-Phospho-L-serine + Hydrogen sulfide <=> L-Cysteine + Orthophosphate (R07274, EC 2.5.1.47). Catalysed by cysteine synthase: N5580_13640.
O-Acetyl-L-serine => S-Sulfo-L-cysteine. O-Acetyl-L-serine + Thiosulfate <=> S-Sulfo-L-cysteine + Acetate (R03132, EC 2.5.1.144). Catalysed by S-sulfo-L-cysteine synthase (O-acetyl-L-serine-dependent): cysM (N5580_04770).
L-Histidinol => L-Histidine. L-Histidinol + 2 NAD+ + H2O <=> L-Histidine + 2 NADH + 2 H+ (R01158, EC 1.1.1.23). Catalysed by histidinol dehydrogenase: hisD.
L-Leucine <=> 4-Methyl-2-oxopentanoate. L-Leucine + 2-Oxoglutarate <=> 4-Methyl-2-oxopentanoate + L-Glutamate (R01090, EC 2.6.1.42). Catalysed by branched-chain amino acid aminotransferase: N5580_00435.

## Modules complete in this genome
Valine/isoleucine biosynthesis, pyruvate => valine / 2-oxobutanoate => isoleucine (M00019)
Serine biosynthesis, glycerate-3P => serine (M00020)
Cysteine biosynthesis, serine => cysteine (M00021)
Shikimate pathway, phosphoenolpyruvate + erythrose-4P => chorismate (M00022)
Phenylalanine biosynthesis, chorismate => phenylpyruvate => phenylalanine (M00024)
Tyrosine biosynthesis, chorismate => HPP => tyrosine (M00025)
Histidine biosynthesis, PRPP => histidine (M00026)
Ornithine biosynthesis, glutamate => ornithine (M00028)
Citrate cycle, first carbon oxidation, oxaloacetate => 2-oxoglutarate (M00010)
Glycolysis, core module involving three-carbon compounds (M00002)
PRPP biosynthesis, ribose-5P => PRPP (M00005)
Pentose phosphate pathway, non-oxidative phase, fructose-6P => ribose-5P (M00007)
Proline biosynthesis, glutamate => proline (M00015)
Lysine biosynthesis, succinyl-DAP pathway, aspartate => lysine (M00016)
Methionine biosynthesis, aspartate => homoserine => methionine (M00017)
Threonine biosynthesis, aspartate => homoserine => threonine (M00018)
Isoleucine biosynthesis, threonine => 2-oxobutanoate => isoleucine (M00570)
Leucine biosynthesis, 2-oxoisovalerate => 2-oxoisocaproate (M00432)
Arginine biosynthesis, ornithine => arginine (M00844)
